Pathway: Biosynthesis of cofactors - Halopseudomonas sp. SMJS2
KEGG pathway hasm01240
Organism: Halopseudomonas sp. SMJS2 (Prokaryotes > Bacteria > other Gammaproteobacteria > Halopseudomonas)
Derived from the reference map by orthology, which does not show that the pathway is active here.
Class: Pathway map

Pyrimidine ribonucleotide biosynthesis, UMP => UDP/UTP,CDP/CTP (module M00052, complete in this genome)
1. UMP <=> UDP. ATP + UMP <=> ADP + UDP (R00158, EC 2.7.4.22). Catalysed by uridylate kinase: pyrH (QAO71_04020).
2. UDP <=> UTP. ATP + UDP <=> ADP + UTP (R00156, EC 2.7.4.6). Catalysed by nucleoside-diphosphate kinase: ndk (QAO71_13550).
3. UTP => CTP. ATP + UTP + Ammonia <=> ADP + Orthophosphate + CTP (R00571, EC 6.3.4.2). Catalysed by CTP synthase: QAO71_04100. Alternatively: ATP + UTP + L-Glutamine + H2O <=> ADP + Orthophosphate + CTP + L-Glutamate (R00573, EC 6.3.4.2). Catalysed by CTP synthase: QAO71_04100.
4. CTP <=> CDP. ATP + CDP <=> ADP + CTP (R00570, EC 2.7.4.6). Catalysed by nucleoside-diphosphate kinase: ndk.

Adenine ribonucleotide biosynthesis, IMP => ADP,ATP (module M00049, complete in this genome)
1. IMP => N6-(1,2-Dicarboxyethyl)-AMP. GTP + IMP + L-Aspartate <=> GDP + Orthophosphate + N6-(1,2-Dicarboxyethyl)-AMP (R01135, EC 6.3.4.4). Catalysed by adenylosuccinate synthase: QAO71_05025.
2. N6-(1,2-Dicarboxyethyl)-AMP => AMP. N6-(1,2-Dicarboxyethyl)-AMP <=> Fumarate + AMP (R01083, EC 4.3.2.2). Catalysed by adenylosuccinate lyase: purB (QAO71_08180).
3. AMP => ADP. ATP + AMP <=> 2 ADP (R00127, EC 2.7.4.3). Catalysed by adenylate kinase: adk (QAO71_03860).
4. ADP => ATP. ATP + NDP <=> ADP + Nucleoside triphosphate (R00331, EC 2.7.4.6). Catalysed by nucleoside-diphosphate kinase: ndk.

Heme biosynthesis, plants and bacteria, glutamate => heme (module M00121, partly present)
1. L-Glutamate => L-Glutamyl-tRNA(Glu). tRNA(Glu) + L-Glutamate + ATP <=> L-Glutamyl-tRNA(Glu) + Diphosphate + AMP (R05578, EC 6.1.1.17). Catalysed by glutamyl-tRNA synthetase: gltX (QAO71_06190).
2. L-Glutamyl-tRNA(Glu) => (S)-4-Amino-5-oxopentanoate. L-Glutamyl-tRNA(Glu) + NADPH + H+ <=> (S)-4-Amino-5-oxopentanoate + tRNA(Glu) + NADP+ (R04109, EC 1.2.1.70). Catalysed by glutamyl-tRNA reductase: hemA (QAO71_02455).
3. (S)-4-Amino-5-oxopentanoate => 5-Aminolevulinate. 5-Aminolevulinate <=> (S)-4-Amino-5-oxopentanoate (R02272, EC 5.4.3.8). Catalysed by glutamate-1-semialdehyde 2,1-aminomutase: hemL (QAO71_11600).
4. 5-Aminolevulinate => Porphobilinogen. 2 5-Aminolevulinate <=> Porphobilinogen + 2 H2O (R00036, EC 4.2.1.24). Catalysed by porphobilinogen synthase: hemB (QAO71_15180).
5. Porphobilinogen => Hydroxymethylbilane. 4 Porphobilinogen + H2O <=> Hydroxymethylbilane + 4 Ammonia (R00084, EC 2.5.1.61). Catalysed by hydroxymethylbilane synthase: hemC (QAO71_15230).
6. Hydroxymethylbilane => Uroporphyrinogen III. Reaction R03165. No gene is listed for this step.
7. Uroporphyrinogen III => Coproporphyrinogen III. Uroporphyrinogen III <=> Coproporphyrinogen III + 4 CO2 (R03197, EC 4.1.1.37). Catalysed by uroporphyrinogen decarboxylase: hemE (QAO71_14755).
8. Coproporphyrinogen III => Protoporphyrinogen IX. Coproporphyrinogen III + Oxygen <=> Protoporphyrinogen IX + 2 CO2 + 2 H2O (R03220, EC 1.3.3.3). Catalysed by coproporphyrinogen III oxidase: hemF (QAO71_00175). Alternatively: Coproporphyrinogen III + 2 S-Adenosyl-L-methionine <=> Protoporphyrinogen IX + 2 CO2 + 2 L-Methionine + 2 5'-Deoxyadenosine (R06895, EC 1.3.98.3). Catalysed by oxygen-independent coproporphyrinogen III oxidase: hemN (QAO71_15865).
9. Protoporphyrinogen IX => Protoporphyrin. Reaction R03222 or R09489 or R12605. No gene is listed for this step.
10. Protoporphyrin => Heme. Reaction R00310. No gene is listed for this step.

Pimeloyl-ACP biosynthesis, BioC-BioH pathway, malonyl-ACP => pimeloyl-ACP (module M00572, partly present)
1. Malonyl-[acyl-carrier protein] => Malonyl-[acp] methyl ester. Reaction R09543. No gene is listed for this step.
2. Malonyl-[acp] methyl ester => 3-Ketoglutaryl-[acp] methyl ester. Malonyl-[acp] methyl ester + Malonyl-[acyl-carrier protein] <=> 3-Ketoglutaryl-[acp] methyl ester + CO2 + Acyl-carrier protein (R10115, EC 2.3.1.179, 2.3.1.41). Catalysed by 3-oxoacyl-[acyl-carrier-protein] synthase I: fabB (QAO71_09380); 3-oxoacyl-[acyl-carrier-protein] synthase II: fabF (QAO71_08810).
3. 3-Ketoglutaryl-[acp] methyl ester => 3-Hydroxyglutaryl-[acp] methyl ester. 3-Ketoglutaryl-[acp] methyl ester + NADPH + H+ <=> 3-Hydroxyglutaryl-[acp] methyl ester + NADP+ (R10116, EC 1.1.1.100). Catalysed by 3-oxoacyl-[acyl-carrier protein] reductase: fabG (QAO71_08820), QAO71_12775.
4. 3-Hydroxyglutaryl-[acp] methyl ester => Enoylglutaryl-[acp] methyl ester. 3-Hydroxyglutaryl-[acp] methyl ester <=> Enoylglutaryl-[acp] methyl ester + H2O (R10117, EC 4.2.1.59). Catalysed by 3-hydroxyacyl-[acyl-carrier-protein] dehydratase: fabZ (QAO71_04065).
5. Enoylglutaryl-[acp] methyl ester => Glutaryl-[acp] methyl ester. Enoylglutaryl-[acp] methyl ester + NADPH + H+ <=> Glutaryl-[acp] methyl ester + NADP+ (R10118, EC 1.3.1.10). Catalysed by enoyl-[acyl-carrier protein] reductase I: fabI (QAO71_07320).
6. Glutaryl-[acp] methyl ester => 3-Ketopimeloyl-[acp] methyl ester. Glutaryl-[acp] methyl ester + Malonyl-[acyl-carrier protein] <=> 3-Ketopimeloyl-[acp] methyl ester + CO2 + Acyl-carrier protein (R10119, EC 2.3.1.179, 2.3.1.41). Catalysed by 3-oxoacyl-[acyl-carrier-protein] synthase I: fabB; 3-oxoacyl-[acyl-carrier-protein] synthase II: fabF.
7. 3-Ketopimeloyl-[acp] methyl ester => 3-Hydroxypimeloyl-[acp] methyl ester. 3-Ketopimeloyl-[acp] methyl ester + NADPH + H+ <=> 3-Hydroxypimeloyl-[acp] methyl ester + NADP+ (R10120, EC 1.1.1.100). Catalysed by 3-oxoacyl-[acyl-carrier protein] reductase: fabG, QAO71_12775.
8. 3-Hydroxypimeloyl-[acp] methyl ester => Enoylpimeloyl-[acp] methyl ester. 3-Hydroxypimeloyl-[acp] methyl ester <=> Enoylpimeloyl-[acp] methyl ester + H2O (R10121, EC 4.2.1.59). Catalysed by 3-hydroxyacyl-[acyl-carrier-protein] dehydratase: fabZ.
9. Enoylpimeloyl-[acp] methyl ester => Pimeloyl-[acyl-carrier protein] methyl ester. Enoylpimeloyl-[acp] methyl ester + NADPH + H+ <=> Pimeloyl-[acyl-carrier protein] methyl ester + NADP+ (R10122, EC 1.3.1.10). Catalysed by enoyl-[acyl-carrier protein] reductase I: fabI.
10. Pimeloyl-[acyl-carrier protein] methyl ester => Pimeloyl-[acyl-carrier protein]. Reaction R09725. No gene is listed for this step.

Siroheme biosynthesis, glutamyl-tRNA => siroheme (module M00846, partly present)
1. L-Glutamyl-tRNA(Glu) => (S)-4-Amino-5-oxopentanoate. Reaction R04109 (hemA), as in step 2 of module M00121.
2. (S)-4-Amino-5-oxopentanoate => 5-Aminolevulinate. Reaction R02272 (hemL), as in step 3 of module M00121.
3. 5-Aminolevulinate => Porphobilinogen. Reaction R00036 (hemB), as in step 4 of module M00121.
4. Porphobilinogen => Hydroxymethylbilane. Reaction R00084 (hemC), as in step 5 of module M00121.
5. Hydroxymethylbilane => Uroporphyrinogen III. Reaction R03165. No gene is listed for this step.
6. Uroporphyrinogen III => Precorrin 2. 2 S-Adenosyl-L-methionine + Uroporphyrinogen III <=> 2 S-Adenosyl-L-homocysteine + Precorrin 2 (R03194, EC 2.1.1.107). Catalysed by uroporphyrin-III C-methyltransferase / precorrin-2 dehydrogenase / sirohydrochlorin ferrochelatase: cysG (QAO71_08535).
7. Precorrin 2 => Sirohydrochlorin. Precorrin 2 + NAD+ <=> Sirohydrochlorin + NADH + H+ (R03947, EC 1.3.1.76). Catalysed by uroporphyrin-III C-methyltransferase / precorrin-2 dehydrogenase / sirohydrochlorin ferrochelatase: cysG.
8. Sirohydrochlorin => Siroheme. Siroheme + 2 H+ <=> Fe2+ + Sirohydrochlorin (R02864, EC 4.99.1.4). Catalysed by uroporphyrin-III C-methyltransferase / precorrin-2 dehydrogenase / sirohydrochlorin ferrochelatase: cysG.

Riboflavin biosynthesis, plants and bacteria, GTP => riboflavin/FMN/FAD (module M00125, partly present)
1. GTP => 2,5-Diamino-6-(5-phospho-D-ribosylamino)pyrimidin-4(3H)-one. GTP + 4 H2O <=> Formate + 2,5-Diamino-6-(5-phospho-D-ribosylamino)pyrimidin-4(3H)-one + 2 Orthophosphate (R00425, EC 3.5.4.25). Catalysed by GTP cyclohydrolase II: ribA (QAO71_01745); 3,4-dihydroxy 2-butanone 4-phosphate synthase / GTP cyclohydrolase II: ribBA (QAO71_01720).
2. 2,5-Diamino-6-(5-phospho-D-ribosylamino)pyrimidin-4(3H)-one => 5-Amino-6-(5'-phosphoribosylamino)uracil. Reaction R03459. No gene is listed for this step.
3. 5-Amino-6-(5'-phosphoribosylamino)uracil => 5-Amino-6-(5'-phospho-D-ribitylamino)uracil. Reaction R03458. No gene is listed for this step.
4. 5-Amino-6-(5'-phospho-D-ribitylamino)uracil => 5-Amino-6-(1-D-ribitylamino)uracil. Reaction R07280. No gene is listed for this step.
5. New starting compound: D-Ribulose 5-phosphate => L-3,4-Dihydroxybutan-2-one 4-phosphate. D-Ribulose 5-phosphate <=> L-3,4-Dihydroxybutan-2-one 4-phosphate + Formate (R07281, EC 4.1.99.12). Catalysed by 3,4-dihydroxy 2-butanone 4-phosphate synthase / GTP cyclohydrolase II: ribBA.
6. 5-Amino-6-(1-D-ribitylamino)uracil + L-3,4-Dihydroxybutan-2-one 4-phosphate => 6,7-Dimethyl-8-(D-ribityl)lumazine. 5-Amino-6-(1-D-ribitylamino)uracil + L-3,4-Dihydroxybutan-2-one 4-phosphate <=> 6,7-Dimethyl-8-(D-ribityl)lumazine + 2 H2O + Orthophosphate (R04457, EC 2.5.1.78). Catalysed by 6,7-dimethyl-8-ribityllumazine synthase: ribE (QAO71_01725).
7. 6,7-Dimethyl-8-(D-ribityl)lumazine => Riboflavin. 2 6,7-Dimethyl-8-(D-ribityl)lumazine <=> Riboflavin + 5-Amino-6-(1-D-ribitylamino)uracil (R00066, EC 2.5.1.9). Catalysed by riboflavin synthase: QAO71_01715.
8. Riboflavin => FMN. ATP + Riboflavin <=> ADP + FMN (R00549, EC 2.7.1.26). Catalysed by riboflavin kinase / FMN adenylyltransferase: ribF (QAO71_13115).
9. FMN => FAD. ATP + FMN <=> Diphosphate + FAD (R00161, EC 2.7.7.2). Catalysed by riboflavin kinase / FMN adenylyltransferase: ribF.

Pyridoxal phosphate biosynthesis, erythrose-4P => pyridoxal-P (module M00124, partly present)
1. D-Erythrose 4-phosphate <=> 4-Phospho-D-erythronate. D-Erythrose 4-phosphate + NAD+ + H2O <=> 4-Phospho-D-erythronate + NADH + H+ (R01825, EC 1.2.1.72). Catalysed by D-erythrose 4-phosphate dehydrogenase: epd (QAO71_14410).
2. 4-Phospho-D-erythronate <=> 2-Oxo-3-hydroxy-4-phosphobutanoate. Reaction R04210. No gene is listed for this step.
3. 2-Oxo-3-hydroxy-4-phosphobutanoate <=> O-Phospho-4-hydroxy-L-threonine. O-Phospho-4-hydroxy-L-threonine + 2-Oxoglutarate <=> 2-Oxo-3-hydroxy-4-phosphobutanoate + L-Glutamate (R05085, EC 2.6.1.52). Catalysed by phosphoserine aminotransferase: serC (QAO71_10180).
4. O-Phospho-4-hydroxy-L-threonine => 2-Amino-3-oxo-4-phosphonooxybutyrate. O-Phospho-4-hydroxy-L-threonine + NAD+ <=> 2-Amino-3-oxo-4-phosphonooxybutyrate + NADH + H+ (R05681, EC 1.1.1.262). Catalysed by 4-hydroxythreonine-4-phosphate dehydrogenase: pdxA (QAO71_14600).
5. 2-Amino-3-oxo-4-phosphonooxybutyrate => 3-Amino-2-oxopropyl phosphate. 2-Amino-3-oxo-4-phosphonooxybutyrate <=> 3-Amino-2-oxopropyl phosphate + CO2 (R07406, EC 1.1.1.262). Catalysed by 4-hydroxythreonine-4-phosphate dehydrogenase: pdxA.
6. 3-Amino-2-oxopropyl phosphate => Pyridoxine phosphate. 3-Amino-2-oxopropyl phosphate + 1-Deoxy-D-xylulose 5-phosphate <=> Pyridoxine phosphate + Orthophosphate + 2 H2O (R05838, EC 2.6.99.2). Catalysed by pyridoxine 5-phosphate synthase: pdxJ (QAO71_03825).
7. Pyridoxine phosphate => Pyridoxal phosphate. Reaction R00278. No gene is listed for this step.

NAD biosynthesis, aspartate => quinolinate => NAD (module M00115, partly present)
1. L-Aspartate => Iminoaspartate. L-Aspartate + Oxygen <=> Iminoaspartate + Hydrogen peroxide (R00481, EC 1.4.3.16). Catalysed by L-aspartate oxidase: nadB (QAO71_03765).
2. Iminoaspartate => Quinolinate. Quinolinate + 2 H2O + Orthophosphate <=> Iminoaspartate + Glycerone phosphate (R04292, EC 2.5.1.72). Catalysed by quinolinate synthase: nadA (QAO71_11920).
3. Quinolinate => Nicotinate D-ribonucleotide. Nicotinate D-ribonucleotide + Diphosphate + CO2 <=> Quinolinate + 5-Phospho-alpha-D-ribose 1-diphosphate (R03348, EC 2.4.2.19). Catalysed by nicotinate-nucleotide pyrophosphorylase (carboxylating): nadC (QAO71_12845).
4. Nicotinate D-ribonucleotide => Deamino-NAD+. Reaction R03005. No gene is listed for this step.
5. Deamino-NAD+ => NAD+. ATP + Deamino-NAD+ + Ammonia <=> AMP + Diphosphate + NAD+ (R00189, EC 6.3.1.5). Catalysed by NAD+ synthase: nadE (QAO71_16455).

C1-unit interconversion, prokaryotes (module M00140, partly present)
1. Tetrahydrofolate => 5,10-Methylenetetrahydrofolate. 5,10-Methylenetetrahydrofolate + Glycine + H2O <=> Tetrahydrofolate + L-Serine (R00945, EC 2.1.2.1). Catalysed by glycine hydroxymethyltransferase: glyA (QAO71_04575).
2. 5,10-Methylenetetrahydrofolate <=> 5,10-Methenyltetrahydrofolate. 5,10-Methylenetetrahydrofolate + NADP+ <=> 5,10-Methenyltetrahydrofolate + NADPH (R01220, EC 1.5.1.5). Catalysed by methylenetetrahydrofolate dehydrogenase (NADP+) / methenyltetrahydrofolate cyclohydrolase: folD (QAO71_07220).
3. 5,10-Methenyltetrahydrofolate <=> 10-Formyltetrahydrofolate. 5,10-Methenyltetrahydrofolate + H2O <=> 10-Formyltetrahydrofolate + H+ (R01655, EC 3.5.4.9). Catalysed by methylenetetrahydrofolate dehydrogenase (NADP+) / methenyltetrahydrofolate cyclohydrolase: folD.
4. 10-Formyltetrahydrofolate => Tetrahydrofolate. Reaction R00943. No gene is listed for this step.

Lipoic acid biosynthesis, plants and bacteria, octanoyl-ACP => dihydrolipoyl-E2/H (module M00881, partly present)
1. Octanoyl-[acp] => [Lipoyl-carrier protein E2]-N6-octanoyl-L-lysine. Reaction R12427. No gene is listed for this step.
2. [Lipoyl-carrier protein E2]-N6-octanoyl-L-lysine => Enzyme N6-(dihydrolipoyl)lysine. [Lipoyl-carrier protein E2]-N6-octanoyl-L-lysine + [Fe-S] cluster scaffold protein carrying a [4Fe-4S]2+ cluster + 2 S-Adenosyl-L-methionine + 2 Reduced [2Fe-2S] ferredoxin + 8 H+ <=> Enzyme N6-(dihydrolipoyl)lysine + [Fe-S] cluster scaffold protein + 2 Hydrogen sulfide + 4 Fe2+ + 2 L-Methionine + 2 5'-Deoxyadenosine + 2 Oxidized [2Fe-2S] ferredoxin (R12423, EC 2.8.1.8). Catalysed by lipoyl synthase: lipA (QAO71_05370).
3. From the substrate of step 1: Octanoyl-[acp] => [Glycine cleavage system H]-N6-octanoyl-L-lysine. Reaction R12428. No gene is listed for this step.
4. [Glycine cleavage system H]-N6-octanoyl-L-lysine => Dihydrolipoylprotein. [Glycine cleavage system H]-N6-octanoyl-L-lysine + [Fe-S] cluster scaffold protein carrying a [4Fe-4S]2+ cluster + 2 S-Adenosyl-L-methionine + 2 Reduced [2Fe-2S] ferredoxin + 8 H+ <=> Dihydrolipoylprotein + [Fe-S] cluster scaffold protein + 2 Hydrogen sulfide + 4 Fe2+ + 2 L-Methionine + 2 5'-Deoxyadenosine + 2 Oxidized [2Fe-2S] ferredoxin (R12424, EC 2.8.1.8). Catalysed by lipoyl synthase: lipA.

Further reactions
- 1-Deoxy-D-xylulose 5-phosphate + Iminoglycine + Thiocarboxy-[sulfur-carrier protein] => 2-[(2R,5Z)-2-Carboxy-4-methylthiazol-5(2H)-ylidene]ethyl phosphate. 1-Deoxy-D-xylulose 5-phosphate + Iminoglycine + Thiocarboxy-[sulfur-carrier protein] <=> 2-[(2R,5Z)-2-Carboxy-4-methylthiazol-5(2H)-ylidene]ethyl phosphate + Sulfur-carrier protein + 2 H2O (R10247, EC 2.8.1.10). Catalysed by thiazole synthase: QAO71_00740.
- Aminoimidazole ribotide => 4-Amino-2-methyl-5-(phosphooxymethyl)pyrimidine. Aminoimidazole ribotide + S-Adenosyl-L-methionine <=> 4-Amino-2-methyl-5-(phosphooxymethyl)pyrimidine + 5'-Deoxyadenosine + L-Methionine + Formate + CO (R03472, EC 4.1.99.17). Catalysed by phosphomethylpyrimidine synthase: thiC (QAO71_04825).
- 4-Amino-2-methyl-5-(phosphooxymethyl)pyrimidine => 4-Amino-5-hydroxymethyl-2-methylpyrimidine diphosphate. ATP + 4-Amino-2-methyl-5-(phosphooxymethyl)pyrimidine <=> ADP + 4-Amino-5-hydroxymethyl-2-methylpyrimidine diphosphate (R04509, EC 2.7.4.7). Catalysed by hydroxymethylpyrimidine/phosphomethylpyrimidine kinase: QAO71_11590.
- Demethylmenaquinol => Menaquinol. Demethylmenaquinol + S-Adenosyl-L-methionine <=> Menaquinol + S-Adenosyl-L-homocysteine (R09736, EC 2.1.1.163). Catalysed by demethylmenaquinone methyltransferase / 2-methoxy-6-polyprenyl-1,4-benzoquinol methylase: ubiE (QAO71_01155).
- 4-Hydroxy-3-polyprenylbenzoate => 2-Polyprenylphenol. 2-Polyprenylphenol + CO2 <=> 4-Hydroxy-3-polyprenylbenzoate (R04985, EC 4.1.1.98). Catalysed by 4-hydroxy-3-polyprenylbenzoate decarboxylase: ubiD (QAO71_15205); flavin prenyltransferase: QAO71_11255.
- 2-Methoxy-6-all-trans-polyprenyl-1,4-benzoquinol => 5-Methoxy-2-methyl-3-(all-trans-polyprenyl)benzene-1,4-diol. S-Adenosyl-L-methionine + 2-Methoxy-6-all-trans-polyprenyl-1,4-benzoquinol <=> S-Adenosyl-L-homocysteine + 5-Methoxy-2-methyl-3-(all-trans-polyprenyl)benzene-1,4-diol (R09737, EC 2.1.1.201). Catalysed by demethylmenaquinone methyltransferase / 2-methoxy-6-polyprenyl-1,4-benzoquinol methylase: ubiE.
- 5-Methoxy-2-methyl-3-(all-trans-polyprenyl)benzene-1,4-diol => 3-Demethylubiquinol. 5-Methoxy-2-methyl-3-(all-trans-polyprenyl)benzene-1,4-diol + Reduced acceptor + Oxygen <=> 3-Demethylubiquinol + Acceptor + H2O (R12067, EC 1.14.99.60). Catalysed by 3-demethoxyubiquinol 3-hydroxylase: coq7 (QAO71_01805).
- Cob(II)yrinate a,c diamide => Adenosyl cobyrinate a,c diamide. 2 ATP + 2 Cob(II)yrinate a,c diamide + [Reduced NADPH---hemoprotein reductase] <=> 2 Triphosphate + 2 Adenosyl cobyrinate a,c diamide + [Oxidized NADPH---hemoprotein reductase] (R12184, EC 2.5.1.17). Catalysed by cob(I)alamin adenosyltransferase: cobO (QAO71_06920).
- 2-Polyprenylphenol => 2-Polyprenyl-6-hydroxyphenol. 2-Polyprenylphenol + Prephenate + Acceptor <=> 2-Polyprenyl-6-hydroxyphenol + Phenylpyruvate + CO2 + Reduced acceptor (R13439, EC 1.97.1.15). Catalysed by 2-(all-trans-polyprenyl)phenol 6-hydroxylase (prephenate) UbiU: QAO71_10815.
- 5-Methoxy-2-methyl-3-(all-trans-polyprenyl)benzene-1,4-diol => 3-Demethylubiquinol. 5-Methoxy-2-methyl-3-(all-trans-polyprenyl)benzene-1,4-diol + Prephenate + Acceptor <=> 3-Demethylubiquinol + Phenylpyruvate + CO2 + Reduced acceptor (R13441, EC 1.97.1.15). Catalysed by 2-(all-trans-polyprenyl)phenol 6-hydroxylase (prephenate) UbiU: QAO71_10815.
- D-Glucose 1-phosphate => UDP-glucose. UTP + D-Glucose 1-phosphate <=> Diphosphate + UDP-glucose (R00289, EC 2.7.7.9). Catalysed by UTP--glucose-1-phosphate uridylyltransferase: galU (QAO71_06635).
- 3-Methyl-2-oxobutanoic acid => 2-Dehydropantoate. 5,10-Methylenetetrahydrofolate + 3-Methyl-2-oxobutanoic acid + H2O <=> Tetrahydrofolate + 2-Dehydropantoate (R01226, EC 2.1.2.11). Catalysed by 3-methyl-2-oxobutanoate hydroxymethyltransferase: panB (QAO71_02220).
- D-4'-Phosphopantothenate => (R)-4'-Phosphopantothenoyl-L-cysteine. CTP + D-4'-Phosphopantothenate + L-Cysteine <=> CMP + Diphosphate + (R)-4'-Phosphopantothenoyl-L-cysteine (R04231, EC 6.3.2.5). Catalysed by phosphopantothenoylcysteine decarboxylase / phosphopantothenate---cysteine ligase: coaBC (QAO71_16130).
- (R)-4'-Phosphopantothenoyl-L-cysteine => Pantetheine 4'-phosphate. (R)-4'-Phosphopantothenoyl-L-cysteine <=> Pantetheine 4'-phosphate + CO2 (R03269, EC 4.1.1.36). Catalysed by phosphopantothenoylcysteine decarboxylase / phosphopantothenate---cysteine ligase: coaBC.
- Pantetheine 4'-phosphate => Dephospho-CoA. ATP + Pantetheine 4'-phosphate <=> Diphosphate + Dephospho-CoA (R03035, EC 2.7.7.3). Catalysed by pantetheine-phosphate adenylyltransferase: coaD (QAO71_15910).
- L-Glutamine => Carbamoyl phosphate. 2 ATP + L-Glutamine + HCO3- + H2O <=> 2 ADP + Orthophosphate + L-Glutamate + Carbamoyl phosphate (R00575, EC 6.3.5.5). Catalysed by carbamoyl-phosphate synthase large subunit: carB (QAO71_02085); carbamoyl-phosphate synthase small subunit: carA (QAO71_02080).
- Carbamoyl phosphate => N-Carbamoyl-L-aspartate. Carbamoyl phosphate + L-Aspartate <=> Orthophosphate + N-Carbamoyl-L-aspartate (R01397, EC 2.1.3.2). Catalysed by aspartate carbamoyltransferase catalytic subunit: QAO71_00825.
- N-Carbamoyl-L-aspartate => (S)-Dihydroorotate. (S)-Dihydroorotate + H2O <=> N-Carbamoyl-L-aspartate (R01993, EC 3.5.2.3). Catalysed by dihydroorotase: QAO71_00820, pyrC (QAO71_06630).
- Orotate + 5-Phospho-alpha-D-ribose 1-diphosphate => Orotidine 5'-phosphate. Orotidine 5'-phosphate + Diphosphate <=> Orotate + 5-Phospho-alpha-D-ribose 1-diphosphate (R01870, EC 2.4.2.10). Catalysed by orotate phosphoribosyltransferase: pyrE (QAO71_16160).
- Orotidine 5'-phosphate => UMP. Orotidine 5'-phosphate <=> UMP + CO2 (R00965, EC 4.1.1.23). Catalysed by orotidine-5'-phosphate decarboxylase: pyrF (QAO71_10135).
- 8-Amino-7-oxononanoate => 7,8-Diaminononanoate. S-Adenosyl-L-methionine + 8-Amino-7-oxononanoate <=> S-Adenosyl-4-methylthio-2-oxobutanoate + 7,8-Diaminononanoate (R03231, EC 2.6.1.62). Catalysed by adenosylmethionine---8-amino-7-oxononanoate aminotransferase: QAO71_01790.
- Dethiobiotin => Biotin. Dethiobiotin + Sulfur donor + 2 S-Adenosyl-L-methionine + 2 e- + 2 H+ <=> Biotin + 2 L-Methionine + 2 5'-Deoxyadenosine (R01078, EC 2.8.1.6). Catalysed by biotin synthase: bioB (QAO71_03080).
- L-Valine <=> 3-Methyl-2-oxobutanoic acid. L-Valine + 2-Oxoglutarate <=> 3-Methyl-2-oxobutanoic acid + L-Glutamate (R01214, EC 2.6.1.42). Catalysed by branched-chain amino acid aminotransferase: QAO71_04650.
- 3-Aminopropanal => beta-Alanine. 3-Aminopropanal + NAD+ + H2O <=> beta-Alanine + NADH + H+ (R00904, EC 1.2.1.3). Catalysed by aldehyde dehydrogenase (NAD+): QAO71_08320.
- Siroheme => 12,18-Didecarboxysiroheme. Siroheme <=> 12,18-Didecarboxysiroheme + 2 CO2 (R12000, EC 4.1.1.111). Catalysed by siroheme decarboxylase: QAO71_00600.
- gamma-L-Glutamyl-L-cysteine => Glutathione. ATP + gamma-L-Glutamyl-L-cysteine + Glycine <=> ADP + Orthophosphate + Glutathione (R00497, EC 6.3.2.3). Catalysed by glutathione synthase: gshB (QAO71_00850).
- Phylloquinone => Phylloquinol. Phylloquinone + NADH + H+ <=> Phylloquinol + NAD+ (R03816, EC 1.6.5.2). Catalysed by NAD(P)H dehydrogenase (quinone): wrbA (QAO71_08775).
- Heme => Heme O. Heme + H2O + trans,trans-Farnesyl diphosphate <=> Heme O + Diphosphate (R07411, EC 2.5.1.141). Catalysed by heme o synthase: cyoE (QAO71_00365).
- GTP => 7,8-Dihydroneopterin 3'-triphosphate. GTP + H2O <=> 7,8-Dihydroneopterin 3'-triphosphate + Formate (R00424, EC 3.5.4.16). Catalysed by GTP cyclohydrolase IA: folE (QAO71_03005).
- 7,8-Dihydroneopterin 3'-triphosphate => 6-Pyruvoyltetrahydropterin. 7,8-Dihydroneopterin 3'-triphosphate <=> 6-Pyruvoyltetrahydropterin + Triphosphate (R04286, EC 4.2.3.12). Catalysed by 6-pyruvoyltetrahydropterin/6-carboxytetrahydropterin synthase: QAO71_03380.
- Menaquinone => Menaquinol. Menaquinone + H+ + NADH <=> Menaquinol + NAD+ (R02964, EC 1.6.5.2). Catalysed by NAD(P)H dehydrogenase (quinone): wrbA.
- NAD+ => NADP+. ATP + NAD+ <=> ADP + NADP+ (R00104, EC 2.7.1.23). Catalysed by NAD+ kinase: QAO71_06985.
- Thiamine => 5-(2-Hydroxyethyl)-4-methylthiazole + 4-Amino-5-hydroxymethyl-2-methylpyrimidine. Thiamine + H2O <=> 4-Amino-5-hydroxymethyl-2-methylpyrimidine + 5-(2-Hydroxyethyl)-4-methylthiazole + H+ (R02133, EC 3.5.99.2). Catalysed by thiaminase (transcriptional activator TenA): tenA (QAO71_16475).
- 4-Amino-5-hydroxymethyl-2-methylpyrimidine => 4-Amino-2-methyl-5-(phosphooxymethyl)pyrimidine. ATP + 4-Amino-5-hydroxymethyl-2-methylpyrimidine <=> ADP + 4-Amino-2-methyl-5-(phosphooxymethyl)pyrimidine (R03471, EC 2.7.1.49). Catalysed by hydroxymethylpyrimidine/phosphomethylpyrimidine kinase: QAO71_11590.
- Enzyme N6-(dihydrolipoyl)lysine <=> Enzyme N6-(lipoyl)lysine. Enzyme N6-(dihydrolipoyl)lysine + NAD+ <=> Enzyme N6-(lipoyl)lysine + NADH + H+ (R07618, EC 1.8.1.4). Catalysed by dihydrolipoyl dehydrogenase: lpdA (QAO71_06485).
- L-Methionine => S-Adenosyl-L-methionine. Orthophosphate + Diphosphate + S-Adenosyl-L-methionine <=> ATP + L-Methionine + H2O (R00177, EC 2.5.1.6). Catalysed by S-adenosylmethionine synthetase: metK (QAO71_14430).
- Cob(I)alamin => Cobamide coenzyme. ATP + Cob(I)alamin <=> Triphosphate + Cobamide coenzyme (R01492, EC 2.5.1.17). Catalysed by cob(I)alamin adenosyltransferase: cobO.

Modules complete in this genome
- Adenine ribonucleotide biosynthesis, IMP => ADP,ATP (M00049)
- Pyrimidine ribonucleotide biosynthesis, UMP => UDP/UTP,CDP/CTP (M00052)
